CoA synthesis in Streptococcus pyogenes ATCC 10782
Subsystem of AGORA2 Streptococcus pyogenes ATCC 10782, a genome-scale metabolic model of Streptococcus pyogenes ATCC 10782, version 2.01. It holds 10 reactions and 7 genes.

- apoprotein + CoA => acyl carrier protein + H+ + adenosine 3,5-bismonophosphate(4-) in the cytosol. acyl-carrier protein synthase (EC 2.7.8.7), encoded by HMPREF0841_RS07305. MetaNetX MNXR81542.
- 3-methyl-2-oxobutanoate + H2O + 5,10-Methylenetetrahydrofolate => 2-Dehydropantoate + 5,6,7,8-Tetrahydrofolate in the cytosol. 3-methyl-2-oxobutanoate hydroxymethyltransferase (EC 2.1.2.11), no gene assigned. MetaNetX MNXR3626.
- 2-Dehydropantoate + H+ + NADPH <=> NADP+ + (R)-Pantoate in the cytosol. 2 dehydropantoate 2 reductase (EC 1.1.1.169), encoded by HMPREF0841_RS03745. MetaNetX MNXR1788.
- beta-alanine + ATP + (R)-Pantoate => AMP + H+ + (R)-Pantothenate + Diphosphate in the cytosol. pantothenate synthase (EC 6.3.2.1), no gene assigned. MetaNetX MNXR4088.
- ATP + (R)-Pantothenate => D-4-Phosphopantothenate + ADP + H+ in the cytosol. Pantothenate Kinase (EC 2.7.1.33), encoded by HMPREF0841_RS04935. Rhea 16376; KEGG R03018; MetaNetX MNXR103050.
- D-4-Phosphopantothenate + ATP + L-cysteine => N-((R)-4-Phosphopantothenoyl)-L-cysteine + AMP + H+ + Diphosphate in the cytosol. Phosphopantothenate-Cysteine Ligase (EC 6.3.2.-, 6.3.2.5), encoded by HMPREF0841_RS04885. Rhea 25159; KEGG R04230; MetaNetX MNXR103120.
- N-((R)-4-Phosphopantothenoyl)-L-cysteine + H+ => CO2 + Pantetheine 4-phosphate in the cytosol. Phosphopantothenoylcysteine Decarboxylase (EC 4.1.1.36), encoded by HMPREF0841_RS04890 and HMPREF0841_RS04885. Rhea 16796; KEGG R03269; MetaNetX MNXR103098.
- ATP + H+ + Pantetheine 4-phosphate => Dephospho-CoA + Diphosphate in the cytosol. Phosphopantetheine Adenylyltransferase (Ec 2.7.7.3), encoded by HMPREF0841_RS06100. MetaNetX MNXR4514.
- ATP + Dephospho-CoA => ADP + CoA + H+ in the cytosol. Dephospho Coenzyme A Kinase (EC 2.7.1.24), encoded by HMPREF0841_RS02420. Rhea 18248; KEGG R00130; MetaNetX MNXR97762.
- D-4-Phosphopantothenate + CTP + L-cysteine => N-((R)-4-Phosphopantothenoyl)-L-cysteine + CMP + H+ + Diphosphate in the cytosol. (R)-4-Phosphopantothenate:L-Cysteine Ligase Ec:6.3.2.5, encoded by HMPREF0841_RS04885. MetaNetX MNXR4400.